anhydromuropeptides recycling in Pseudomonas putida KT2440
Subsystem of RA10 (SystemsBioinformatics/pub-data), a genome-scale metabolic model of Pseudomonas putida KT2440. It holds 7 reactions and 7 genes.

1. UDP-N-acetylmuramate:L-alanyl-gamma-D-glutamyl-meso-diaminopimelate ligase (RXN0-2361), EC 6.3.2.45
   ATP + L-alanyl-gamma-D-glutamyl-meso-diaminopimelate + UDP-N-acetyl-alpha-D-muramate → ADP + H+ + phosphate + UDP-N-acetyl-alpha-D-muramoyl-L-alanyl-gamma-D-glutamyl-meso-2,6-diaminopimelate  (system)
   Genes: PP_0547

2. N-acetyl-anhydromuramyl-L-alanine amidase;anhydro-N-acetylmuramoyl-L-alanine amidase (RXN0-5225), EC 3.5.1.28
   GlcNAc-1,6-anhMurNAc-L-Ala-gamma-D-Glu-DAP-D-Ala + H2O → N-acetyl-beta-D-glucosamine(anhydrous)-N-acetylmuramate + L-alanyl-gamma-D-glutamyl-meso-2,6-diaminopimeloyl-D-alanine  (system)
   Genes: PP_0130 or PP_0789

3. glcNAc-1,6-anhMurNAcaminidase (RXN0-5226), EC 3.2.1.52
   N-acetyl-beta-D-glucosamine(anhydrous)-N-acetylmuramate + H2O → 1,6-anhydro-N-acetyl-beta-muramate + N-acetyl-beta-D-glucosamine  (system)
   Genes: PP_2145

4. anhydro-N-acetylmuramic acid kinase (RXN0-4621), EC 2.7.1.170
   ATP + 1,6-anhydro-N-acetyl-beta-muramate + H2O → ADP + N-acetyl-beta-muramate 6-phosphate + H+  (system)
   Genes: PP_0434

5. phosphoglucosamine mutase (5.4.2.10-RXN), EC 5.4.2.10
   D-Glucosamine phosphate ⇌ D-glucosamine 1-phosphate  (system)
   Genes: PP_4716

6. glucosamine-1-phosphate acetyltransferase (2.3.1.157-RXN), EC 2.3.1.157
   acetyl-CoA + D-glucosamine 1-phosphate → coenzyme A + N-acetyl-alpha-D-glucosamine 1-phosphate + H+  (system)
   Genes: PP_5411

7. UDP-N-acetylglucosamine pyrophosphorylase;N-acetylglucosamine-1-phosphate uridyltransferase;N-acetylglucosamine-1-phosphate uridylyltransferase (NAG1P-URIDYLTRANS-RXN), EC 2.7.7.23
   N-acetyl-alpha-D-glucosamine 1-phosphate + H+ + UTP → diphosphate + UDP-N-acetyl-alpha-D-glucosamine  (system)
   Genes: PP_5411

Genes: PP_5411, PP_0547, PP_2145, PP_0434, PP_0130, PP_0789, PP_4716